One subsystem of AGORA2 Bacillus cereus TIAC219, a genome-scale metabolic model of Bacillus cereus TIAC219, version 2.01: 22 reactions and 37 genes.

reaction | equation | compartment | EC | gene rule | PMID
Deoxyribokinase | ATP + 2-deoxy-D-ribose => 2-deoxy-D-ribose 5-phosphate(2-) + ADP + H+ | cytosol | 2.7.1.15 | IAY_RS33200 or WP_001132863.1 | -
2-Deoxy-D-ribose-5-phosphate acetaldehyde-lyase | 2-deoxy-D-ribose 5-phosphate(2-) <=> Acetaldehyde + Glyceraldehyde 3-phosphate | cytosol | 4.1.2.4 | IAY_RS13620 | -
Transaldolase | Glyceraldehyde 3-phosphate + Sedoheptulose 7-phosphate <=> D-Erythrose 4-phosphate + D-Fructose 6-phosphate | cytosol | 2.2.1.2 | 718222.3.509_41.peg or 718222.3.5710_41.peg | -
Sedoheptulose 1,7-bisphosphate D-glyceraldehyde-3-phosphate-lyase | Sedoheptulose 1,7-bisphosphate <=> Dihydroxyacetone phosphate + D-Erythrose 4-phosphate | cytosol | 4.1.2.13 | IAY_RS25160 | -
Transketolase | D-Erythrose 4-phosphate + D-xylulose 5-phosphate(2-) <=> D-Fructose 6-phosphate + Glyceraldehyde 3-phosphate | cytosol | 2.2.1.1 | 718222.3.511_42.peg or 718222.3.829_42.peg | -
D-xylulose-5-phosphate:thiamin diphosphate glycolaldehydetransferase | H+ + Thiamine diphosphate + D-xylulose 5-phosphate(2-) <=> alpha,beta-Dihydroxyethyl-ThDP + Glyceraldehyde 3-phosphate | cytosol | - | WP_000366457.1 | -
Transketolase | alpha-D-Ribose 5-phosphate + D-xylulose 5-phosphate(2-) <=> Glyceraldehyde 3-phosphate + Sedoheptulose 7-phosphate | cytosol | 2.2.1.1 | 718222.3.511_42.peg or 718222.3.829_42.peg | -
ATPSedoheptulose 7-phosphate 1-phosphotransferase | ATP + Sedoheptulose 7-phosphate => ADP + H+ + Sedoheptulose 1,7-bisphosphate | cytosol | 2.7.1.11 | IAY_RS26965 or (IAY_RS11040 or IAY_RS24290 or WP_000160233.1 or IAY_RS24295 or WP_000148217.1) | -
2-Deoxy-D-Ribose 1-Phosphate 1, 5-Phosphomutase Ec:5.4.2.7 | 2-Deoxy-D-ribose 1-phosphate <=> 2-deoxy-D-ribose 5-phosphate(2-) | cytosol | 5.4.2.7 | (IAY_RS06275 or WP_001046081.1) or (IAY_RS20670 or WP_000902145.1) | -
beta-D-Glucose-6-phosphateNADP+ 1-oxoreductase | beta-D-glucose 6-phosphate + NADP+ <=> 6-phospho-D-glucono-1,5-lactone + H+ + NADPH | cytosol | 1.1.1.49 | 718222.3.512_46.peg | -
6-Phosphogluconolactonase | 6-phospho-D-glucono-1,5-lactone + H2O => 6-Phospho-D-gluconate + H+ | cytosol | 3.1.1.31 | 718222.3.507_32.peg | -
Phosphogluconate Dehydrogenase | 6-Phospho-D-gluconate + NADP+ => CO2 + NADPH + D-ribulose 5-phosphate(2-) | cytosol | 1.1.1.351, 1.1.1.44 | 718222.3.3165_18.peg or 718222.3.510_18.peg | -
Ribulose 5-Phosphate 3-Epimerase | D-ribulose 5-phosphate(2-) <=> D-xylulose 5-phosphate(2-) | cytosol | 5.1.3.1 | (WP_000589970.1 or IAY_RS05120) or (IAY_RS16840 or WP_000869412.1) | -
Ribose-5-Phosphate Isomerase | alpha-D-Ribose 5-phosphate <=> D-ribulose 5-phosphate(2-) | cytosol | 5.3.1.6 | 718222.3.3685_39.peg or 718222.3.4088_40.peg | -
glucose 6-phosphate dehydrogenase | D-Glucose 6-phosphate + NADP+ => 6-phospho-D-glucono-1,5-lactone + H+ + NADPH | cytosol | - | 718222.3.512_46.peg | -
gluconokinase | ATP + D-gluconate => 6-Phospho-D-gluconate + ADP + H+ | cytosol | 2.7.1.12 | (IAY_RS02410 or IAY_RS20530) or (IAY_RS02410 or IAY_RS20530) | -
beta-D-Glucose:NAD+ 1-oxoreductase | beta D-glucose + NAD+ <=> Gluconolactone + H+ + NADH | cytosol | 1.1.1.47 | 718222.3.1198_16.peg or 718222.3.4569_16.peg | -
beta-D-Glucose:NADP+ 1-oxoreductase | beta D-glucose + NADP+ <=> Gluconolactone + H+ + NADPH | cytosol | 1.1.1.47 | 718222.3.1198_16.peg or 718222.3.4569_16.peg | -
Phosphopentomutase | alpha-D-Ribose 1-phosphate <=> alpha-D-Ribose 5-phosphate | cytosol | 5.4.2.-, 5.4.2.2, 5.4.2.7 | (IAY_RS06275 or WP_001046081.1) or (IAY_RS20670 or WP_000902145.1) | -
Phosphoribosylpyrophosphate Synthetase | ATP + alpha-D-Ribose 5-phosphate <=> AMP + H+ + 5-Phospho-alpha-D-ribose 1-diphosphate | cytosol | 2.7.6.1 | IAY_RS24135 or WP_000107420.1 | -
Ribokinase | ATP + D-ribose => ADP + H+ + alpha-D-Ribose 5-phosphate | cytosol | 2.7.1.15 | WP_001132863.1 or IAY_RS33200 | -
D-Ribulokinase | ATP + D-ribulose => ADP + H+ + D-ribulose 5-phosphate(2-) | cytosol | 2.7.1.47 | WP_001056104.1 or IAY_RS30705 | -

Genes: IAY_RS33200, WP_001132863.1, IAY_RS13620, IAY_RS25160, 718222.3.512_46.peg, 718222.3.3165_18.peg, 718222.3.510_18.peg, IAY_RS02410, IAY_RS20530, 718222.3.1198_16.peg, 718222.3.4569_16.peg, IAY_RS26965, IAY_RS11040, IAY_RS24290, WP_000160233.1, IAY_RS24295, WP_000148217.1, 718222.3.507_32.peg, IAY_RS06275, WP_001046081.1, IAY_RS20670, WP_000902145.1, IAY_RS24135, WP_000107420.1, WP_001056104.1, IAY_RS30705, WP_000589970.1, IAY_RS05120, IAY_RS16840, WP_000869412.1, 718222.3.3685_39.peg, 718222.3.4088_40.peg, 718222.3.509_41.peg, 718222.3.5710_41.peg, WP_000366457.1, 718222.3.511_42.peg, 718222.3.829_42.peg

Subsystem: Pentose phosphate pathway